KBase model GCF_000024905.1, a genome-scale metabolic model of Thermanaerovibrio acidaminovorans DSM 6589: subsystems with one or two reactions
The model file names no subsystems; reactions are grouped by the subsystem or pathway that their identifiers have in BiGG, VMH, KEGG or MetaCyc, so a group may be only a fragment of its pathway.

superpathway of (Kdo)2-lipid A biosynthesis
- D-Arabinose5-phosphate ⇌ D-Ribulose5-phosphate in the cytosol. D-arabinose-5-phosphate aldose-ketose-isomerase (EC 5.3.1.13), encoded by Taci_1281.

Cysteine Metabolism
- H2S2O3 + O-Acetyl-L-serine + trdrd → Acetate + H+ + Sulfite + L-Cysteine + trdox in the cytosol. O3-acetyl-L-serine:thiosulfate 2-amino-2-carboxyethyltransferase (reducing, L-cysteine-forming) (EC 2.5.1.47, 2.5.1.49), encoded by Taci_1734 and Taci_0567.

Oxidative Phosphorylation
- NADH + H+ + Menaquinone 8 → NAD + Menaquinol 8 in the cytosol. NADH dehydrogenase (menaquinone-8 & 0 protons) (EC 1.6.5.3), encoded by Taci_0351.
- NADH + H+ + 2-Demethylmenaquinone 8 ⇌ NAD + 2-Demethylmenaquinol 8 in the cytosol. quinone reductase (EC 1.6.5.2, 1.6.5.3), encoded by Taci_0351.

Taurine and hypotaurine metabolism
- ATP + Acetate ⇌ ADP + Acetylphosphate in the cytosol. ATP:acetate phosphotransferase (EC 2.7.2.1, 2.7.2.15), encoded by Taci_1105.

Transport, Vacuolar
- H2O [cytosol] → H2O [extracellular space]. H2Ot5, no gene assigned.
- L-Glutamate [extracellular space] + H+ [extracellular space] ⇌ L-Glutamate [cytosol] + H+ [cytosol]. GLUt2, encoded by Taci_1599 and Taci_0390.

Purine and Pyrimidine Biosynthesis
- S-Dihydroorotate + Menaquinone 8 → Orotate + Menaquinol 8 in the cytosol. dihydroorotic acid (menaquinone-8) (EC 1.3.3.1), encoded by Taci_1110 and Taci_1089 and Taci_1090.

poly(ribitol phosphate) wall teichoic acid biosynthesis I (B. subtilis)
- UDP-N-acetyl-D-mannosamine + Undecaprenyl diphospho N-acetyl-glucosamine ⇌ UDP + N-Acetyl-beta-D-mannosaminyl-1,4-N-acetyl-D- glucosaminyldiphosphoundecaprenol in the cytosol. UDP-N-acetyl-D-mannosamine:N-acetyl-beta-D-glucosaminyldiphosphoundecaprenol beta-1,4-N-acetylmannosaminyltransferase (EC 2.4.1.187), encoded by Taci_1005.

Cyanoamino acid metabolism
- L-Glutamate + L-3-Cyanoalanine ⇌ H2O + gamma-Glutamyl-beta-cyanoalanine in the cytosol. (5-Glutamyl)-peptide:amino-acid 5-glutamyltransferase (EC 2.3.2.2), encoded by Taci_0138.

glycerol degradation I
- Glycerol [cytosol] ⇌ Glycerol [extracellular space]. glycerol transport in/out via diffusion reversible, encoded by Taci_1557.

Teichoic acid biosynthesis
- Isopentenyldiphosphate + all-trans-Hexaprenyl diphosphate → PPi + H+ + all-trans-Heptaprenyl diphosphate in the cytosol. trans-hexaprenyltranstransferase (EC 2.5.1.-, 2.5.1.30), encoded by Taci_0348.

superpathway of phospholipid biosynthesis I (bacteria)
- Glycerol-3-phosphate + strcoa → CoA + 1-octadecanoyl-sn-glycerol 3-phosphate in the cytosol. acyl-CoA:sn-glycerol-3-phosphate 1-O-acyltransferase (EC 2.3.1.15), encoded by Taci_1406 and Taci_1101.

Carbon fixation in photosynthetic organisms
- Sedoheptulose 1,7-bisphosphate ⇌ Glycerone-phosphate + D-Erythrose4-phosphate in the cytosol. Sedoheptulose 1,7-bisphosphate D-glyceraldehyde-3-phosphate-lyase (EC 4.1.2.-, 4.1.2.13), encoded by Taci_0152.
- D-fructose-6-phosphate + Glyceraldehyde3-phosphate ⇌ D-Xylulose5-phosphate + D-Erythrose4-phosphate in the cytosol. D-Fructose 6-phosphate:D-glyceraldehyde-3-phosphate glycolaldehyde transferase (EC 2.2.1.1), encoded by Taci_1130 or Taci_0486 or Taci_0485.

Peptidoglycan Metabolism
- ATP + NH3 + Undecaprenyl-diphospho-N-acetylmuramoyl-(N-acetylglucosamine)-L-alanyl-D-glutamyl-L-lysyl-D-alanyl-D-alanine → ADP + Phosphate + H+ + Undecaprenyl-diphospho-N-acetylmuramoyl-(N-acetylglucosamine)-L-alanyl-D-glutaminyl-L-lysyl-D-alanyl-D-alanine in the cytosol. Undecaprenyl-diphospho-N-acetylmuramoyl-(N-acetylglucosamine)- (EC 6.3.1.2), encoded by Taci_1547.

Aminobenzoate degradation
- H2O + Benzamide → NH3 + Benzoate in the cytosol. Acylamide aminohydrolase (EC 3.5.1.4), encoded by Taci_0928 and Taci_0408.
- H2O + 4-Nitrophenyl phosphate → Phosphate + PNP in the cytosol. 4-Nitrophenyl phosphate phosphohydrolase (EC 3.1.3.1, 3.1.3.2, 3.1.3.41), encoded by Taci_0198.

Pentose and glucuronate interconversions
- UTP + Glucose-1-phosphate ⇌ PPi + UDP-glucose in the cytosol. UTP:alpha-D-glucose-1-phosphate uridylyltransferase (EC 2.7.7.9), encoded by Taci_0840.

Galactose metabolism
- ATP + D-Tagatose 6-phosphate ⇌ ADP + H+ + D-Tagatose 1,6-biphosphate in the cytosol. ATP:D-tagatose-6-phosphate 1-phosphotransferase (EC 2.7.1.11, 2.7.1.144, 2.7.1.56), encoded by (Taci_1715 and Taci_0824) or Taci_1258.
- UDP-glucose ⇌ UDP-galactose in the cytosol. UDPglucose 4-epimerase (EC 5.1.3.2), encoded by Taci_0458 and Taci_1410.

L-lysine biosynthesis V
- ATP + N2-Acetyl-L-aminoadipate ⇌ ADP + N2-Acetyl-L-aminoadipyl-delta-phosphate in the cytosol. N2-acetyl-L-aminoadipate kinase (EC 2.7.2.-), encoded by Taci_0449.
- H2O + N2-Acetyl-L-lysine ⇌ Acetate + L-Lysine in the cytosol. rxn04660 (EC 3.5.1.-), encoded by Taci_0451.

Propanoate metabolism
- CoA + 2-Oxobutyrate ⇌ Formate + Propionyl-CoA in the cytosol. propanoyl-CoA:formate C-propanoyltransferase (EC 2.3.1.-, 2.3.1.54), encoded by Taci_1437.
- ATP + Propionate ⇌ ADP + Propionyl phosphate in the cytosol. ATP:propanoate phosphotransferase (EC 2.7.2.1, 2.7.2.15), encoded by Taci_1105.

superpathway of chorismate metabolism
- H2O + GTP → Formate + H+ + 7,8-Dihydroneopterin 3'-triphosphate in the cytosol. GTP 7,8-8,9-dihydrolase (EC 3.5.4.16), encoded by Taci_1269.
- 1-4-Dihydroxy-2-naphthoate + Farnesylfarnesylgeraniol → CO2 + PPi + 2-Demethylmenaquinol 8 in the cytosol. 1,4-dihydroxy-2-naphthoate octaprenyltransferase (EC 2.5.1.74), no gene assigned.

Lysine degradation
- 2-Oxo-6-aminocaproate → H2O + H+ + delta1-Piperideine-2-carboxylate in the cytosol. 6-Amino-2-oxohexanoate cyclation, no gene assigned.

rubber biosynthesis
- Isopentenyldiphosphate + Farnesyldiphosphate → PPi + H+ + trans,trans,cis-Geranylgeranyl diphosphate in the cytosol. Farnesyl diphosphate:Isopentenyl diphosphate farnesyl cistransferase (EC 2.5.1.-), encoded by Taci_0935.

Lipid A-core biosynthesis (E. coli K-12)
- 3 H+ + kdo2-lipid a + ADP-L-glycero-D-manno-heptose → ADP + heptosyl-kdo2-lipidA in the cytosol. heptosyltransferase I (LPS core synthesis) (EC 2.4.-.-), no gene assigned.
- ADP-L-glycero-D-manno-heptose + heptosyl-kdo2-lipidA ⇌ ADP + heptosyl-heptosyl-kdo2-lipidA in the cytosol. heptosyltransferase II (LPS core synthesis) (EC 2.-.-.-), encoded by Taci_1707 and Taci_1703.

glycerol degradation V
- Phosphoenolpyruvate + Glycerone ⇌ Pyruvate + Glycerone-phosphate in the cytosol. Phosphoenolpyruvate:glycerone phosphotransferase (EC 2.7.1.121), encoded by Taci_1554 or Taci_1554 or Taci_1555 or Taci_1556.

Glutathione metabolism
- H2O + GSH ⇌ L-Glutamate + Cys-Gly in the cytosol. glutathione gamma-glutamylaminopeptidase (EC 2.3.2.2, 3.4.19.13), encoded by Taci_0138.
- H2O + Cys-Gly ⇌ Glycine + L-Cysteine in the cytosol. L-cysteinylglycine dipeptidase (EC 3.4.11.1, 3.4.11.2, 3.4.11.23), encoded by Taci_1162 or Taci_0500 or (Taci_0197 and Taci_1126) or Taci_0201.

Biotin metabolism
- S-Adenosyl-L-methionine + 8-Amino-7-oxononanoate ⇌ 7-8-Diaminononanoate + S-Adenosyl-4-methylthio-2-oxobutanoate in the cytosol. S-Adenosyl-L-methionine:8-amino-7-oxononanoate aminotransferase (EC 2.6.1.62), encoded by Taci_0246.
- ATP + CO2 + 7-8-Diaminononanoate → ADP + Phosphate + 3 H+ + Dethiobiotin in the cytosol. 7,8-Diaminononanoate:carbon-dioxide cyclo-ligase (EC 6.3.3.3), encoded by Taci_0245.

adenosylcobalamin biosynthesis II (aerobic)
- S-Adenosyl-L-methionine + UroporphyrinogenIII ⇌ S-Adenosyl-homocysteine + H+ + Precorrin 1 in the cytosol. S-adenosyl-L-methionine:uroporphyrinogen-III C-methyltransferase (EC 2.1.1.107), encoded by Taci_0043.
- S-Adenosyl-L-methionine + Precorrin 1 ⇌ S-Adenosyl-homocysteine + Precorrin 2 in the cytosol. S-adenosyl-L-methionine:precorrin-1 C-methyltransferase (EC 2.1.1.107), encoded by Taci_0043.

D-Alanine metabolism
- L-Alanine ⇌ D-Alanine in the cytosol. alanine racemase (EC 5.1.1.1), encoded by Taci_1132.
- ATP + 2 D-Alanine → ADP + Phosphate + H+ + Ala-Ala in the cytosol. D-AlanineD-Alanine ligase (ADP-forming) (EC 6.3.2.4), no gene assigned.

aerobic respiration I (cytochrome c)
- NADH + H+ + Ubiquinone-8 → NAD + Ubiquinol-8 in the cytosol. dihydronicotinamide adenine dinucleotide-coenzyme Q reductase (EC 1.6.5.2, 1.6.5.3, 1.6.5.9), encoded by Taci_0351.

ophiobolin F biosynthesis
- Isopentenyldiphosphate + Geranylgeranyl diphosphate → PPi + H+ + pendp in the cytosol. geranylgeranyl-diphosphate:isopentenyl-diphosphate transtransferase (EC 2.5.1.81), encoded by Taci_0348.

enterobacterial common antigen biosynthesis
- UDP-N-acetylglucosamine + Undecaprenylphosphate ⇌ UMP + Undecaprenyl diphospho N-acetyl-glucosamine in the cytosol. UDP-N-acetyl-D-glucosamine:undecaprenyl-phosphate N-acetyl-D-glucosamine phosphotransferase (EC 2.7.8.33), encoded by Taci_0941.

Quinone Biosynthesis
- Isopentenyldiphosphate + pendp → PPi + H+ + all-trans-Hexaprenyl diphosphate in the cytosol. PPTT (EC 2.5.1.-, 2.5.1.33), encoded by Taci_0348.

Selenocompound metabolism
- H2O + ATP + Selenide ⇌ Phosphate + AMP + 2 H+ + Selenophosphate in the cytosol. ATP:selenide, water phosphotransferase (EC 2.7.9.3), encoded by Taci_0811.

Glycerolipid metabolism
- ATP + Glycerol ⇌ ADP + H+ + Glycerol-3-phosphate in the cytosol. ATP:glycerol 3-phosphotransferase (EC 2.7.1.30), encoded by Taci_1553.
- NAD + Glycerol ⇌ NADH + H+ + D-Glyceraldehyde in the cytosol. Glycerol:NAD+ oxidoreductase (EC 1.1.1.-, 1.1.1.1, 1.1.1.21), encoded by Taci_1643 and Taci_1279 and Taci_1760.

Transport, extracellular
- Phosphate [extracellular space] + 3 Na+ [extracellular space] ⇌ Phosphate [cytosol] + 3 Na+ [cytosol]. phosphate transport in/out via three Na+ symporter (EC 2.A.58.-.-), encoded by Taci_0479.
- Ca2+ [extracellular space] + H+ [cytosol] → Ca2+ [cytosol] + H+ [extracellular space]. calcium transport in/out via proton antiporter (EC 2.A.19.-.-), no gene assigned.

beta-Alanine metabolism
- L-Aspartate + H+ → CO2 + beta-Alanine in the cytosol. L-aspartate 1-carboxy-lyase (beta-alanine-forming) (EC 4.1.1.11, 4.1.1.15), encoded by Taci_0465.
- ATP + beta-Alanine + Pantoate → PPi + AMP + 2 H+ + PAN in the cytosol. (R)-Pantoate:beta-alanine ligase (AMP-forming) (EC 6.3.2.1), encoded by Taci_0464.

long-chain fatty acid activation
- ATP + CoA + ocdca → PPi + AMP + H+ + strcoa in the cytosol. acyl-coenzyme A ligase (EC 6.2.1.3), encoded by Taci_1674 and Taci_0204.
- ATP + CoA + Myristic acid → PPi + AMP + H+ + Myristoyl-CoA in the cytosol. acyl-coenzyme A ligase (EC 6.2.1.3), encoded by Taci_1674 and Taci_0204.

Central Metabolism
- CO2 + H+ + Succinyl-CoA + Reducedferredoxin ⇌ CoA + 2-Oxoglutarate + Oxidizedferredoxin in the cytosol. 2-oxoglutarate synthase (rev) (EC 1.2.7.3), encoded by (Taci_0966 and Taci_0614 and Taci_0587) or (Taci_0585 and Taci_0964) or (Taci_0965 and Taci_0586 and Taci_0615) or (Taci_0967 and Taci_0588).

Channel-type facilitator
- H+ [extracellular space] + K+ [cytosol] ⇌ H+ [cytosol] + K+ [extracellular space]. potassium transport out via proton antiport (EC 2.A.37.-.-), encoded by (Taci_0727 and Taci_1468) or (Taci_1469 and Taci_0728).

Styrene degradation
- H2O + Acrylamide → NH3 + Acrylate in the cytosol. AMID5 (EC 3.5.1.4), encoded by Taci_0928 and Taci_0408.

trehalose biosynthesis I
- UDP-glucose + D-glucose-6-phosphate ⇌ UDP + Trehalose 6-phosphate in the cytosol. UDPglucose:D-glucose-6-phosphate 1-alpha-D-glucosyltransferase (EC 2.4.1.15), encoded by Taci_0295.

Nucleotide Metabolism
- AMP + Triphosphate ⇌ ADP + PPi in the cytosol. adenylate kinase (Inorganic triphosphate), encoded by Taci_1163.

arsenic detoxification (mammals)
- Arsenite [cytosol] ⇌ Arsenite [extracellular space]. arsenite transporter via uniport, encoded by Taci_0736.

superpathway of histidine, purine, and pyrimidine biosynthesis
- S-Dihydroorotate + Ubiquinone-8 → Orotate + Ubiquinol-8 in the cytosol. (S)-dihydroorotate:quinone oxidoreductase (EC 1.3.3.1, 1.3.5.2), encoded by Taci_1110 and Taci_1089 and Taci_1090.

Transport, Outer Membrane Porin
- K+ [extracellular space] ⇌ K+ [cytosol]. Potassium uptake (EC 1.A.1.-.-), encoded by Taci_1398.

sedoheptulose bisphosphate bypass
- ATP + Sedoheptulose7-phosphate ⇌ ADP + H+ + Sedoheptulose 1,7-bisphosphate in the cytosol. ATP:Sedoheptulose 7-phosphate 1-phosphotransferase (EC 2.7.1.11), encoded by Taci_1258.

Fatty acid activation
- ATP + CoA + octadecenoate → PPi + AMP + Octadecenoyl-CoA in the cytosol. fatty-acid--CoA ligase (octadecenoate), encoded by Taci_1674 and Taci_0204.

Alternate Carbon Metabolism
- Maltose + Maltohexaose ⇌ D-Glucose + Maltoheptaose in the cytosol. Amylomaltase (maltohexaose) (EC 2.4.1.25), encoded by Taci_0364.

L-leucine degradation I
- NAD + CoA + 4MOP → NADH + CO2 + Isovaleryl-CoA in the cytosol. 4-methyl-2-oxopentanoate:NAD+ oxidoreductase (CoA-mehtylpropanoylating) (EC 1.2.1.25), no gene assigned.

Threonine and Lysine Metabolism
- NADPH + NH3 + 2 H+ + tetrahydrodipicolinate → NADP + meso-2,6-Diaminopimelate in the cytosol. diaminopimelate dehydrogenase, no gene assigned.

L-lysine biosynthesis I
- Pyruvate + L-Aspartate4-semialdehyde → 2 H2O + H+ + Dihydrodipicolinate in the cytosol. L-Aspartate-4-semialdehyde hydro-lyase (adding pyruvate and cyclizing) (EC 4.2.1.52), no gene assigned.

Nitrogen metabolism
- H2O + CO2 → H+ + H2CO3 in the cytosol. carbonate hydro-lyase (carbon-dioxide-forming) (EC 4.2.1.1), no gene assigned.

Valine, leucine, and isoleucine metabolism
- NAD + 2-Isopropylmalate → NADH + CO2 + 4MOP in the cytosol. 3-isopropylmalate dehydrogenase, no gene assigned.

Toluene degradation
- H2O + NAD + p-Hydroxybenzaldehyde → NADH + 2 H+ + 4-Hydroxybenzoate in the cytosol. 4-hydroxybenzaldehyde:NAD+ oxidoreductase (EC 1.2.1.28, 1.2.1.64), no gene assigned.

Fatty Acid Degradation
- 8 NADH + 9 Acetyl-CoA + 7 H2O2 + 9 H+ → 8 H2O + 8 NAD + 7 O2 + 8 CoA + Octadecenoyl-CoA in the cytosol. Fatty acid oxidation (double bond on odd num. carbon), peroxisomal, no gene assigned.
- 6 NADH + 7 Acetyl-CoA + 5 H2O2 + 7 H+ → 6 H2O + 6 NAD + 5 O2 + 6 CoA + Tetradecenoyl-CoA in the cytosol. Fatty acid oxidation (double bond on odd num. carbon), peroxisomal, no gene assigned.

Fatty Acid Metabolism
- 2 H2O + NADP + Octadecenoyl-CoA → NADPH + O2 + 2 H+ + strcoa in the cytosol. stearoyl-CoA desaturase (n-C18:0CoA -> n-C18:1CoA), no gene assigned.

L-isoleucine degradation I
- NAD + CoA + 3MOP → NADH + CO2 + 2-Methylbutyryl-CoA in the cytosol. (S)-3-methyl-2-oxopentanoate:NAD+ 2-oxidoreductase (CoA-methylbutanoylating) (EC 1.2.1.-, 1.2.1.25), no gene assigned.